Cardiolipin Biosynthesis CL(20:3(11Z,14Z,17Z)/20:5(5Z,8Z,11Z,14Z,17Z)/18:0/20:2(11Z,14Z)) (SMP0337646)

Organism: Mus musculus
Category: Metabolite Pathway / Metabolic

Description
Cardiolipin (CL) is an important component of the inner mitochondrial membrane where it constitutes about 20% of the total lipid composition. It is essential for the optimal function of numerous enzymes that are involved in mitochondrial energy metabolism (Wikipedia). Cardiolipin biosynthesis occurs mainly in the mitochondria, but there also exists an alternative synthesis route for CDP-diacylglycerol that takes place in the endoplasmic reticulum. This second route may supplement this pathway. All membrane-localized enzymes are coloured dark green in the image. First, dihydroxyacetone phosphate (or glycerone phosphate) from glycolysis is used by the cytosolic enzyme glycerol-3-phosphate dehydrogenase [NAD(+)] to synthesize sn-glycerol 3-phosphate. Second, the mitochondrial outer membrane enzyme glycerol-3-phosphate acyltransferase esterifies an acyl-group to the sn-1 position of sn-glycerol 3-phosphate to form 1-acyl-sn-glycerol 3-phosphate (lysophosphatidic acid or LPA). Third, the enzyme 1-acyl-sn-glycerol-3-phosphate acyltransferase converts LPA into phosphatidic acid (PA or 1,2-diacyl-sn-glycerol 3-phosphate) by esterifying an acyl-group to the sn-2 position of the glycerol backbone. PA is then transferred to the inner mitochondrial membrane to continue cardiolipin synthesis. Fourth, magnesium-dependent phosphatidate cytidylyltransferase catalyzes the conversion of PA into CDP-diacylglycerol. Fifth, CDP-diacylglycerol--glycerol-3-phosphate 3-phosphatidyltransferase synthesizes phosphatidylglycerophosphate (PGP). Sixth, phosphatidylglycerophosphatase and protein-tyrosine phosphatase dephosphorylates PGP to form phosphatidylglycerol (PG). Last, cardiolipin synthase catalyzes the synthesis of cardiolipin by transferring a phosphatidyl group from a second CDP-diacylglycerol to PG. It requires a divalent metal cation cofactor.

Proteins
Glycerol-3-phosphate dehydrogenase [NAD(+)], cytoplasmic (Gpd1, P13707); Glycerol-3-phosphate dehydrogenase [NAD(+)], cytoplasmic (Gpd1, Q5DTS5); 1-Acyl-sn-glycerol-3-phosphate acyltransferase epsilon (Agpat5, Q9D1E8); 1-acyl-sn-glycerol-3-phosphate acyltransferase epsilon (Agpat5, Q8CGN6); Phosphatidate cytidylyltransferase 2 (Cds2, Q99L43); Phosphatidate cytidylyltransferase 2 (Cds2, Q6NSU1); CDP-diacylglycerol--glycerol-3-phosphate 3-phosphatidyltransferase, mitochondrial (Pgs1, Q8BHF7); CDP-diacylglycerol--glycerol-3-phosphate 3-phosphatidyltransferase, mitochondrial (Pgs1, Q8R4R7); Phosphatidylglycerophosphatase and protein-tyrosine phosphatase 1 (Ptpmt1, Q66GT5); Phosphatidylglycerophosphatase and protein-tyrosine phosphatase 1 (Ptpmt1, Q9D622); Glycerol-3-phosphate acyltransferase; Cardiolipin synthase

Genes in the diagram
Gpam, Crls1

Metabolites
Coenzyme A; Cytidine monophosphate; Cytidine triphosphate; Dihydroxyacetone phosphate; Eicosapentaenoyl-CoA; Eicosatrienoyl-CoA; Glycerol 3-phosphate; Hydrogen Ion; NAD; NADH; PG(16:0/16:0); Phosphate; Pyrophosphate; Water

Reactions among these elements
1. Dihydroxyacetone phosphate + NADH => Glycerol 3-phosphate + NAD; catalyst: Glycerol-3-phosphate dehydrogenase [NAD(+)], cytoplasmic (Gpd1)

References
PMID 3027100, PMID 3755721, PMID 3015943, PMID 1721057, PMID 16682971, PMID 16141072